1262696.0 (lanl/friendlyNets): Pentose phosphate pathway
Organism: Alistipes sp. CAG:514
10 reactions and 10 genes.
The model file names no subsystems; reactions are grouped by the subsystem or pathway that their identifiers have in BiGG, VMH, KEGG or MetaCyc, so a group may be only a fragment of its pathway.

1. ATP:D-ribose 5-phosphotransferase, EC 2.7.1.15
   ATP + D-Ribose → ADP + H+ + ribose-5-phosphate  (cytosol)
   Genes: CCX52702.1 or CCX52603.1

2. D-ribose-5-phosphate aldose-ketose-isomerase, EC 5.3.1.6
   ribose-5-phosphate ⇌ D-Ribulose5-phosphate  (cytosol)
   Genes: CCX52665.1

3. D-Ribulose-5-phosphate 3-epimerase, EC 5.1.3.1
   D-Ribulose5-phosphate ⇌ D-Xylulose5-phosphate  (cytosol)
   Genes: CCX51900.1

4. Sedoheptulose-7-phosphate:D-glyceraldehyde-3-phosphate glycolaldehyde transferase, EC 2.2.1.1
   Glyceraldehyde3-phosphate + Sedoheptulose7-phosphate ⇌ ribose-5-phosphate + D-Xylulose5-phosphate  (cytosol)
   Genes: CCX52906.1 or CCX52907.1

5. ATP:D-ribose-5-phosphate diphosphotransferase, EC 2.7.6.1
   ATP + ribose-5-phosphate ⇌ AMP + H+ + PRPP  (cytosol)
   Genes: CCX52633.1

6. ATP:2-dehydro-3-deoxy-D-gluconate 6-phosphotransferase, EC 2.7.1.178, 2.7.1.45
   2-keto-3-deoxygluconate + ATP → ADP + H+ + 2-Keto-3-deoxy-6-phosphogluconate  (cytosol)
   Genes: CCX51528.1

7. 2-dehydro-3-deoxy-D-gluconate-6-phosphate D-glyceraldehyde-3-phosphate-lyase, EC 4.1.2.-, 4.1.2.14
   2-Keto-3-deoxy-6-phosphogluconate ⇌ Pyruvate + Glyceraldehyde3-phosphate  (cytosol)
   Genes: CCX51527.1

8. 2-deoxy-D-ribose-5-phosphate acetaldehyde-lyase (D-glyceraldehyde-3-phosphate-forming), EC 4.1.2.4
   deoxyribose-5-phosphate ⇌ Acetaldehyde + Glyceraldehyde3-phosphate  (cytosol)
   Genes: CCX51623.1

9. TRANSALDOL-RXN, EC 2.2.1.2
   Glyceraldehyde3-phosphate + Sedoheptulose7-phosphate → D-Erythrose4-phosphate + 6-O-phosphonato-beta-D-fructofuranose  (cytosol)

10. Deoxyribokinase, EC 2.7.1.15
   ADP + H+ + deoxyribose-5-phosphate ⇌ Thyminose + ATP  (cytosol)
   Genes: CCX52702.1 or CCX52603.1